SRR9205625.asm1 (Gibbons-Lab/2021_microbiome_course_data): Citric Acid Cycle
Organism: an organism or community that the file does not name
12 reactions and 12 genes.
The model file names no subsystems; reactions are grouped by the subsystem or pathway that their identifiers have in BiGG, VMH, KEGG or MetaCyc, so a group may be only a fragment of its pathway.

1. Aconitate hydratase (ACONT), EC 4.2.1.3
   Citrate <=> Isocitrate  (cytosol)
   Genes: k141_39_27 or (k141_39_26 and k141_39_27)
   Rhea 10336, 10337; KEGG R01324; MetaNetX MNXR95384

2. Aconitase (half-reaction B, Isocitrate hydro-lyase) (ACONTb), EC 4.2.1.3
   Cis-Aconitate + H2O <=> Isocitrate  (cytosol)
   Genes: k141_39_27
   Rhea 22144, 22145; KEGG R01900; MetaNetX MNXR95387

3. Isocitrate dehydrogenase (NADP) (ICDHyr), EC 1.1.1.42
   Isocitrate + NADP+ <=> 2-Oxoglutarate + CO2 + NADPH  (cytosol)
   Genes: k141_39_29
   Rhea 19629, 19630; KEGG R00267; MetaNetX MNXR100781

4. 2-Oxogluterate dehydrogenase (AKGDH), EC 1.2.1.52, 1.2.4.2, 1.8.1.4, 2.3.1.61
   2-Oxoglutarate + CoA + NAD+ => CO2 + NADH + Succinyl-CoA  (cytosol)
   Genes: k141_27_1 or k141_62_172 or (k141_27_1 and k141_62_172)
   Rhea 27786, 27787; KEGG R08549; MetaNetX MNXR95655

5. MNXR84838 (KGD2)
   2-Oxoglutarate + CoA + 2 Oxidized ferredoxin => CO2 + 2 Reduced ferredoxin + H+ + Succinyl-CoA  (cytosol)
   Genes: k141_29_48 and k141_29_49

6. Aconitase (half-reaction A, Citrate hydro-lyase) (ACONTa), EC 4.2.1.3
   Citrate <=> Cis-Aconitate + H2O  (cytosol)
   Genes: k141_39_27
   Rhea 10228, 10229; KEGG R01325; MetaNetX MNXR95386

7. FRD, EC 1.3.5.1
   FADH2 + Fumarate => FAD + Succinate  (cytosol)
   Genes: k141_44_48
   Rhea 30343, 30344; KEGG R00408; MetaNetX MNXR99636

8. Fumarate reductase (FRD2)
   Fumarate + Menaquinol 8 => Menaquinone 8 + Succinate  (cytosol)
   Genes: k141_44_48 or k141_63_72 or (k141_44_48 and k141_63_72)
   Rhea 29215, 29216; MetaNetX MNXR99637

9. Fumarate reductase (FRD3), EC 1.3.99.1
   2-Demethylmenaquinol 8 + Fumarate => 2-Demethylmenaquinone 8 + Succinate  (cytosol)
   Genes: k141_44_48 or k141_63_72 or (k141_44_48 and k141_63_72)
   MetaNetX MNXR99639

10. Fumarase (FUM), EC 4.2.1.2
   Fumarate + H2O <=> L-Malate  (cytosol)
   Genes: k141_54_214 or k141_62_176
   Rhea 12460, 12461; KEGG R01082; MetaNetX MNXR99705

11. Malate dehydrogenase (MDH), EC 1.1.1.299, 1.1.1.37
   L-Malate + NAD+ <=> H+ + NADH + Oxaloacetate  (cytosol)
   Genes: k141_44_75
   Rhea 21432, 21433; KEGG R00342; MetaNetX MNXR101439

12. Succinate dehydrogenase (SUCD1), EC 1.3.5.1
   FADH2 + Fumarate => FAD + Succinate  (cytosol)
   Genes: k141_44_48 or k141_63_72
   Rhea 30343, 30344; KEGG R00408; MetaNetX MNXR99636